Pseudoalteromonas haloplanktis TAC125 SEED model (ModelSEED/ProjectNotebooks): Polyamine Metabolism
Organism: Pseudoalteromonas translucida TAC125
7 reactions and 8 genes.

1. L-Arginine carboxy-lyase, EC 4.1.1.19
   L-Arginine + H+ => CO2 + Agmatine  (cytosol)
   Genes: peg.1368 or peg.2471

2. Agmatine iminohydrolase, EC 3.5.3.12
   H2O + Agmatine => NH3 + N-Carbamoylputrescine  (cytosol)
   Genes: peg.1872

3. N-Carbamoylputrescine amidohydrolase, EC 3.5.1.53
   H2O + 2 H+ + N-Carbamoylputrescine => CO2 + NH3 + Putrescine  (cytosol)
   Genes: peg.1873

4. S-Adenosylmethioninamine:putrescine 3-aminopropyltransferase, EC 2.5.1.16
   Putrescine + S-Adenosylmethioninamine <=> H+ + 5-Methylthioadenosine + Spermidine  (cytosol)
   Genes: peg.47

5. Methylthioadenosine methylthioribohydrolase, EC 3.2.2.9
   H2O + 5-Methylthioadenosine <=> Adenine + 5-Methylthio-D-ribose  (cytosol)
   Genes: peg.521

6. Agmatine amidinohydrolase, EC 3.5.3.11
   H2O + Agmatine <=> Urea + Putrescine  (cytosol)
   Genes: peg.1369

7. S-Adenosyl-L-methionine carboxy-lyase, EC 4.1.1.50
   S-Adenosyl-L-methionine + H+ => CO2 + S-Adenosylmethioninamine  (cytosol)
   Genes: peg.283

Genes: peg.1873, peg.1368, peg.2471, peg.47, peg.521, peg.1872, peg.283, peg.1369